Central Metabolism in an organism or community that the file does not name
Subsystem of SRR9275272.asm1 (Gibbons-Lab/2021_microbiome_course_data), a genome-scale metabolic model of an organism or community that the file does not name. It holds 6 reactions and 11 genes.
The model file names no subsystems; reactions are grouped by the subsystem or pathway that their identifiers have in BiGG, VMH, KEGG or MetaCyc, so a group may be only a fragment of its pathway.

- 3-Hydroxypropanal + H+ + Nicotinamide adenine dinucleotide - reduced <=> 1,3-Propanediol + Nicotinamide adenine dinucleotide in the cytosol. 1,3-propanediol dehydrogenase (EC 1.1.1.202), encoded by k141_80_24. Rhea 23188, 23189; KEGG R03119; MetaNetX MNXR94691.
- Butanoyl-CoA <=> Isobutyryl-CoA in the cytosol. Isobutyryl-CoA mutase (EC 5.4.99.13), encoded by k141_54_58. Rhea 13141, 13142; KEGG R01181; MetaNetX MNXR100777.
- Myo-Inositol + Nicotinamide adenine dinucleotide => 2-Inosose + H+ + Nicotinamide adenine dinucleotide - reduced in the cytosol. Inositol 2-dehydrogenase (EC 1.1.1.18), encoded by k141_12_135 or k141_52_44 or k141_72_97. Rhea 16949, 16950; KEGG R01183; MetaNetX MNXR100842.
- Acetoacetate + Succinyl-CoA <=> Acetoacetyl-CoA + Succinate in the cytosol. 3-oxoacid CoA-transferase (Succinyl-CoA: acetoacetate) (EC 2.8.3.5), encoded by k141_70_39. Rhea 25480, 25481; KEGG R00410; MetaNetX MNXR102148.
- 2 H+ [periplasm] + Menaquinone 8 [cytosol] + Succinate [cytosol] => Fumarate [cytosol] + 2 H+ [cytosol] + Menaquinol 8 [cytosol]. Fumarate reductase / succinate dehydrogenase (irreversible) (periplasmic, membrane potential dissipating), encoded by k141_72_287 or (k141_85_31 and k141_85_32 and k141_85_33). MetaNetX MNXR99638.
- ATP + Phosphate + Pyruvate => AMP + H+ + Phosphoenolpyruvate + Diphosphate in the cytosol. Pyruvate,phosphate dikinase. (EC 2.7.9.1), encoded by k141_56_93. Rhea 10756, 10757; KEGG R00206; MetaNetX MNXR103107.

Genes: k141_80_24, k141_72_287, k141_85_31, k141_85_32, k141_85_33, k141_54_58, k141_12_135, k141_52_44, k141_72_97, k141_70_39, k141_56_93